Propanoate metabolism in Escherichia coli O127 H27 str C43 90
Subsystem of AGORA2 Escherichia coli O127 H27 str C43 90, a genome-scale metabolic model of Escherichia coli O127 H27 str C43 90, version 2.01. It holds 11 reactions and 13 genes.

1. Acetoacetyl Coenzyme A:Acetate Coa-Transferase (AACOAT), EC 6.2.1.16
   Acetoacetate + ATP + CoA -> Acetoacetyl-CoA + AMP + Diphosphate  (cytosol)
   Genes: unknown gene and C4390_RS15235

2. Methylmalonyl-CoA mutase (MMM2r), EC 5.4.99.2
   Succinyl-CoA <-> (R)-methylmalonyl-CoA(5-)  (cytosol)
   Genes: C4390_RS09665

3. 2-Oxobutanoate formate lyase (OBTFL), EC 2.3.1.54
   2-Oxobutanoate + CoA -> Formate + Propanoyl-CoA  (cytosol)
   Genes: (C4390_RS19060 or C4390_RS08405 or C4390_RS01040) or C4390_RS08405

4. 2-Methylcitrate Synthase (MCITS), EC 2.3.3.5
   H2O + Oxaloacetate + Propanoyl-CoA -> 2-methylcitrate(3-) + CoA + H+  (cytosol)
   Genes: C4390_RS21660

5. 2-methylcitrate dehydratase (MCITD), EC 4.2.1.79
   2-methylcitrate(3-) -> (Z)-but-2-ene-1,2,3-tricarboxylate + H2O  (cytosol)
   Genes: C4390_RS21655

6. 2-methylisocitrate dehydratase (MICITD), EC 4.2.1.99
   (Z)-but-2-ene-1,2,3-tricarboxylate + H2O -> (2S,3R)-3-hydroxybutane-1,2,3-tricarboxylate  (cytosol)

7. methylisocitrate lyase (MCITL2), EC 4.1.3.30
   (2S,3R)-3-hydroxybutane-1,2,3-tricarboxylate <-> Pyruvate + Succinate  (cytosol)
   Genes: C4390_RS21665

8. Phosphate acetyltransferase (PTA2), EC 2.3.1.8
   phosphate + Propanoyl-CoA -> CoA + Propanoyl phosphate  (cytosol)
   Genes: C4390_RS12565

9. Propionate kinase (PPAKr), EC 2.7.2.1
   ADP + Propanoyl phosphate <-> ATP + Propionate  (cytosol)
   Genes: (C4390_RS08400 or C4390_RS12570) or C4390_RS08400

10. Acetate Coenzyme A Ligase (ADP-Forming) (ACCOAL), EC 6.2.1.13
   ATP + CoA + Propionate -> ADP + phosphate + Propanoyl-CoA  (cytosol)
   Genes: C4390_RS03975 and C4390_RS21650

11. Acetyl Coenzyme A Synthase (Propionate) (ACS2), EC 6.2.1.17
   ATP + CoA + Propionate -> AMP + Propanoyl-CoA + Diphosphate  (cytosol)
   Genes: C4390_RS21650